erythritol biosynthesis II in an organism or community that the file does not name
Subsystem of C_symbiosum (DriesClose/Validation-PaRMMoSaHN), a genome-scale metabolic model of an organism or community that the file does not name. It holds 4 reactions and 4 genes.

reaction | equation | compartment | EC | gene rule | PMID
rxn00536_c0: Ethanol:NADP+ oxidoreductase | NADP + Ethanol ⇌ H+ + NADPH + Acetaldehyde | cytosol | 1.1.1.2 | NOEMGP_01005 or NOEMGP_01010 or NOEMGP_06640 | -
rxn00765_c0: Glycerol:NADP+ oxidoreductase | NADP + Glycerol ⇌ H+ + NADPH + D-Glyceraldehyde | cytosol | 1.1.1.21, 1.1.1.139 | NOEMGP_00940 or NOEMGP_01005 or NOEMGP_01010 or NOEMGP_06640 | -
rxn01939_c0: indole-3-ethanol:NADP+ oxidoreductase | NADP + Tryptophol ⇌ H+ + NADPH + Indoleacetaldehyde | cytosol | 1.1.1.2 | NOEMGP_01005 or NOEMGP_01010 or NOEMGP_06640 | -
rxn03546_c0: 6-Hydroxyhexanoate:NADP+ oxidoreductase | NADP + 6-Hydroxyhexanoate ⇌ H+ + NADPH + 6-Oxohexanoate | cytosol | 1.1.1.2 | NOEMGP_01005 or NOEMGP_01010 or NOEMGP_06640 | -